MetaCyc:glycolysis I (from glucose 6-phosphate) in Arabidopsis thaliana
Subsystem of Model Exported from COBRA Toolbox (emilpaulitz/PCM), a genome-scale metabolic model of Arabidopsis thaliana. It holds 10 reactions and 24 genes.

1. 2-phospho-D-glycerate hydro-lyase (phosphoenolpyruvate-forming) (R00658), EC 4.2.1.11
   2-Phosphoglycerate ⇌ H2O, water + Phosphoenolpyruvate  (chloroplast)
   Genes: lcl_JAAGAX010000001.1_prot_KAF2325500.1_1358
   Rhea 10164, 10165; KEGG R00658; MetaNetX MNXR97932

2. D-Fructose-1,6-bisphosphate 1-phosphohydrolase (R00762), EC 3.1.3.11
   H2O, water + Fructose 1,6-bisphosphate → Orthophosphate + 2 H+, proton + D-Fructose 6-phosphate  (chloroplast)
   Genes: GH714_008984
   Rhea 11064, 11065; KEGG R00762; MetaNetX MNXR147046

3. ATP:D-fructose-6-phosphate 1-phosphotransferase (R00756), EC 2.7.1.11
   Adenosine 5-triphosphate + H+, proton + D-Fructose 6-phosphate → Adenosine 5-diphosphate + Fructose 1,6-bisphosphate  (chloroplast)
   Genes: lcl_JAAGAX010000002.1_prot_KAF2322138.1_176
   Rhea 16109, 16110; KEGG R00756; MetaNetX MNXR145952

4. ATP:3-phospho-D-glycerate 1-phosphotransferase (R01512), EC 2.7.2.3
   Adenosine 5-triphosphate + 3-Phosphoglycerate ⇌ Adenosine 5-diphosphate + 3-Phospho-D-glyceroyl phosphate  (chloroplast)
   Genes: GH714_039580 or lcl_JAAGAX010000004.1_prot_KAF2317691.1_635 or lcl_JAAGAX010000006.1_prot_KAF2309315.1_501 or lcl_JAAGAX010000006.1_prot_KAF2309316.1_502 or lcl_JAAGAX010000006.1_prot_KAF2309327.1_509 or lcl_JAAGAX010000006.1_prot_KAF2311261.1_3347
   Rhea 14801, 14802; KEGG R01512; MetaNetX MNXR191159

5. Pyr kinase (PyrK_h), EC 2.7.1.40
   Adenosine 5-diphosphate + Phosphoenolpyruvate + H+, proton → Adenosine 5-triphosphate + Pyruvate  (chloroplast)
   Genes: (PKp3 and PKP-ALPHA) or (PKP-ALPHA and lcl_JAAGAX010000005.1_prot_KAF2315524.1_2203)
   Rhea 18157, 18158; KEGG R00200; MetaNetX MNXR103371

6. ATP:pyruvate,water phosphotransferase (R00199), EC 2.7.9.2
   H2O, water + Adenosine 5-triphosphate + Pyruvate → Orthophosphate + Adenosine 5-monophosphate + Phosphoenolpyruvate + 2 H+, proton  (chloroplast)
   Genes: GRMZM2G412611_T01.CDS
   Rhea 11364, 11365; KEGG R00199; MetaNetX MNXR103140
   Note: Evidence and GPR from Uniprot or BRENDA

7. D-glyceraldehyde-3-phosphate:NAD+ oxidoreductase (phosphorylating) (R01061), EC 1.2.1.12, 1.2.1.59
   NAD+ + Orthophosphate + Glyceraldehyde 3-phosphate ⇌ NADH + H+, proton + 3-Phospho-D-glyceroyl phosphate  (chloroplast)
   Genes: lcl_JAAGAX010000004.1_prot_KAF2317695.1_639
   Rhea 10300, 10301; KEGG R01061; MetaNetX MNXR191943

8. D-fructose-1,6-bisphosphate D-glyceraldehyde-3-phosphate-lyase (glycerone-phosphate-forming) (R01068), EC 4.1.2.13
   Fructose 1,6-bisphosphate ⇌ 4 H+, proton + Dihydroxyacetone phosphate + Glyceraldehyde 3-phosphate  (chloroplast)
   Genes: GH714_031046 or GH714_031099 or GH714_041138 or lcl_JAAGAX010000002.1_prot_KAF2322813.1_1499 or lcl_JAAGAX010000002.1_prot_KAF2322822.1_1508 or lcl_JAAGAX010000004.1_prot_KAF2317823.1_67
   Rhea 14729, 14730; KEGG R01068; MetaNetX MNXR153519

9. D-glyceraldehyde-3-phosphate aldose-ketose-isomerase (R01015), EC 5.3.1.1
   Glyceraldehyde 3-phosphate ⇌ Dihydroxyacetone phosphate  (chloroplast)
   Genes: GH714_030890 or GH714_031114 or lcl_JAAGAX010000002.1_prot_KAF2322796.1_1467
   Rhea 18585, 18586; KEGG R01015; MetaNetX MNXR146574

10. D-phosphoglycerate 2,3-phosphomutase (R01518), EC 5.4.2.11, 5.4.2.12
   2-Phosphoglycerate ⇌ 3-Phosphoglycerate  (chloroplast)
   Genes: lcl_JAAGAX010000010.1_prot_KAF2299641.1_2059
   Rhea 15901, 15902; KEGG R01518; MetaNetX MNXR102547

Genes: lcl_JAAGAX010000001.1_prot_KAF2325500.1_1358, lcl_JAAGAX010000002.1_prot_KAF2322138.1_176, GH714_008984, GH714_030890, GH714_031114, lcl_JAAGAX010000002.1_prot_KAF2322796.1_1467, lcl_JAAGAX010000004.1_prot_KAF2317695.1_639, GH714_031046, GH714_031099, GH714_041138, lcl_JAAGAX010000002.1_prot_KAF2322813.1_1499, lcl_JAAGAX010000002.1_prot_KAF2322822.1_1508, lcl_JAAGAX010000004.1_prot_KAF2317823.1_67, GH714_039580, lcl_JAAGAX010000004.1_prot_KAF2317691.1_635, lcl_JAAGAX010000006.1_prot_KAF2309315.1_501, lcl_JAAGAX010000006.1_prot_KAF2309316.1_502, lcl_JAAGAX010000006.1_prot_KAF2309327.1_509, lcl_JAAGAX010000006.1_prot_KAF2311261.1_3347, lcl_JAAGAX010000010.1_prot_KAF2299641.1_2059, PKp3, PKP-ALPHA, lcl_JAAGAX010000005.1_prot_KAF2315524.1_2203, GRMZM2G412611_T01.CDS